One subsystem of AGORA 1.03 Shigella dysenteriae Sd197, a genome-scale metabolic model of Shigella dysenteriae Sd197: 12 reactions and 8 genes.

1. 5-Hydroxy-L-Tryptophan Decarboxy-Lyase, EC 4.1.1.28
   5-hydroxy-L-tryptophan + H+ -> CO2 + serotonin(1+)  (cytosol)
   Genes: g.231.peg.3905

2. 5-Hydroxykynurenamine Decarboxy-Lyase, EC 4.1.1.28
   5-hydroxykynurenine + H+ -> 5-Hydroxykynurenamine + CO2  (cytosol)
   Genes: g.231.peg.3905

3. Acetyl Coenzyme A C-Acetyltransferase, EC 2.3.1.9
   2 Acetyl-CoA <-> Acetoacetyl-CoA + CoA  (cytosol)
   Genes: (g.231.peg.2679 or g.231.peg.4852) or g.231.peg.4852

4. anthranilate synthase, EC 4.1.3.27
   chorismate + L-glutamine -> anthranilate + L-glutamate(1-) + H+ + pyruvate  (cytosol)
   Genes: 300267.13.peg.1581 or 300267.13.peg.1582

5. anthranilate phosphoribosyltransferase, EC 2.4.2.18
   anthranilate + 5-Phospho-alpha-D-ribose 1-diphosphate -> Diphosphate + N-(5-Phospho-D-ribosyl)anthranilate  (cytosol)
   Genes: 300267.13.peg.1581

6. phosphoribosylanthranilate isomerase, EC 5.3.1.24
   N-(5-Phospho-D-ribosyl)anthranilate <-> 1-(2-Carboxyphenylamino)-1-deoxy-D-ribulose 5-phosphate  (cytosol)
   Genes: 300267.13.peg.1580

7. indole-3-glycerol-phosphate synthase, EC 4.1.1.48
   1-(2-Carboxyphenylamino)-1-deoxy-D-ribulose 5-phosphate + H+ -> C-(3-Indolyl)-glycerol 3-phosphate + CO2 + H2O  (cytosol)
   Genes: 300267.13.peg.1580

8. tryptophan synthase (indoleglycerol phosphate), EC 4.2.1.20
   C-(3-Indolyl)-glycerol 3-phosphate + L-serine -> Glyceraldehyde 3-phosphate + H2O + L-tryptophan  (cytosol)
   Genes: 300267.13.peg.1578 or 300267.13.peg.1579

9. L-Tryptophan Decarboxy-Lyase, EC 4.1.1.28
   H+ + L-tryptophan -> CO2 + tryptaminium  (cytosol)
   Genes: g.231.peg.3905

10. tryptophan synthase (indoleglycerol phosphate), EC 4.1.2.8, 4.2.1.20
   C-(3-Indolyl)-glycerol 3-phosphate -> Glyceraldehyde 3-phosphate + Indole  (cytosol)
   Genes: 300267.13.peg.1578 or 300267.13.peg.1579

11. tryptophan synthase (indole), EC 4.2.1.122, 4.2.1.20
   Indole + L-serine -> H2O + L-tryptophan  (cytosol)
   Genes: 300267.13.peg.1578 or 300267.13.peg.1579

12. anthranilate synthase 2, EC 4.1.3.27
   chorismate + Ammonium -> anthranilate + H2O + H+ + pyruvate  (cytosol)
   Genes: 300267.13.peg.1581 or 300267.13.peg.1582

Genes: g.231.peg.3905, g.231.peg.2679, g.231.peg.4852, 300267.13.peg.1581, 300267.13.peg.1582, 300267.13.peg.1580, 300267.13.peg.1578, 300267.13.peg.1579

Subsystem: Tryptophan metabolism